Inositol phosphate metabolism in Helicobacter pylori GAM83T
Subsystem of AGORA2 Helicobacter pylori GAM83T, a genome-scale metabolic model of Helicobacter pylori GAM83T, version 2.01. It holds 3 reactions and 4 genes.
Reactions are grouped by the subsystem they have in other AGORA2 strains.

1. Inositol-1, 4, 5-Trisphosphate 3-Kinase
   ATP + 1D-myo-inositol 1,4,5-trisphosphate(6-) → ADP + H+ + 1D-myo-inositol 1,3,4,5-tetrakisphosphate(8-)  (cytoplasm)
   Genes: WP_001966493.1 or HMPREF1428_RS07745

2. myo-Inositol-hexakisphosphate 6-phosphohydrolase
   H2O + myo-inositol hexakisphosphate(12-) ⇌ myo-inositol 1,3,4,5,6-pentakisphosphate(10-) + phosphate  (cytoplasm)
   Genes: HMPREF1428_RS03635

3. ATP:1-phosphatidyl-1D-myo-inositol-4-phosphate 5-phosphotransferase
   ATP + 1-phosphatidyl-1D-myo-inositol 4-phosphate(3-) ⇌ ADP + H+ + phosphatidylinositol 4,5-bisphosphate  (cytoplasm)
   Genes: WP_001164317.1

Genes: WP_001966493.1, HMPREF1428_RS07745, HMPREF1428_RS03635, WP_001164317.1